One subsystem of EMBL GEMs Eremococcus coleocola DSM 15696, a genome-scale metabolic model of Eremococcus coleocola DSM 15696: 72 reactions and 46 genes.
The model file names no subsystems; reactions are grouped by the subsystem or pathway that their identifiers have in BiGG, VMH, KEGG or MetaCyc, so a group may be only a fragment of its pathway.

- Acetoacetate + Acetyl-CoA → Acetoacetyl-CoA + Acetate in the cytosol. Acetyl-CoA:acetoacetyl-CoA transferase (EC 2.8.3.8), encoded by WP_028125112.1 and WP_028125113.1.
- N-acetylmuramate 6-phosphate + H2O → N-Acetyl-D-glucosamine 6-phosphate + D-Lactate in the cytosol. N-acetylmuramate 6-phosphate hydrolase (EC 4.2.1.126), encoded by WP_006418852.1.
- N-Acetyl-D-mannosamine 6-phosphate ⇌ N-Acetyl-D-glucosamine 6-phosphate in the cytosol. N-acetylmannosamine 6-phosphate epimerase (EC 5.1.3.9), encoded by WP_028125513.1.
- N-Acetylneuraminate → N-Acetyl-D-mannosamine + Pyruvate in the cytosol. N-Acetylneuraminate lyase (EC 4.1.3.3), no gene assigned.
- N-Acetyl-D-mannosamine + ATP → N-Acetyl-D-mannosamine 6-phosphate + ADP + H+ in the cytosol. N-acetyl-D-mannosamine kinase (EC 2.7.1.60), encoded by WP_006417867.1.
- Methylisocitrate ⇌ Pyruvate + Succinate in the cytosol. Methylisocitrate lyase (EC 4.1.3.30), no gene assigned.
- Succinyl-CoA + 3-Methylbutanoic acid ⇌ Succinate + Isovaleryl-CoA in the cytosol. 3-oxoacid CoA-transferase (Succinyl-CoA: 3-methylbutanoate), encoded by WP_028124994.1.
- 4-Methyl-2-oxopentanoate + CoA + Ferredoxin (oxidized form 4:2) ⇌ CO2 + H+ + Isovaleryl-CoA + Ferredoxin (reduced form 4:2) in the cytosol. 4-methyl-2-oxopentaoate dehydrogenase (ferredoxin), no gene assigned.
- 3-Methyl-2-oxobutanoate + CoA + Ferredoxin (oxidized form 4:2) ⇌ CO2 + H+ + Isobutyryl-CoA + Ferredoxin (reduced form 4:2) in the cytosol. 3-methyl-2-oxobutanoate dehydrogenase (ferredoxin), no gene assigned.
- (S)-3-Methyl-2-oxopentanoate + CoA + Ferredoxin (oxidized form 4:2) ⇌ CO2 + H+ + 2-Methylbutanoyl-CoA + Ferredoxin (reduced form 4:2) in the cytosol. 3-methyl-2-oxopentanoate dehydrogenase (ferredoxin), no gene assigned.
- H2O + NADP+ + Propanal → 2 H+ + NADPH + Propionate (n-C3:0) in the cytosol. Aldehyde dehydrogenase (propanal, NADP), encoded by WP_034907637.1.
- ATP + CoA + Propionate (n-C3:0) → ADP + Phosphate + Propanoyl-CoA in the cytosol. Acetate-CoA ligase (ADP-forming) (EC 6.2.1.13), no gene assigned.
- Phosphate + Propanoyl-CoA → CoA + Propanoyl phosphate in the cytosol. Phosphate acetyltransferase (EC 2.3.1.8), encoded by WP_028124982.1.
- ADP + Propanoyl phosphate ⇌ ATP + Propionate (n-C3:0) in the cytosol. Propionate kinase (EC 2.7.2.15), encoded by WP_028124719.1.
- D Arabinose ⇌ D-Ribulose in the cytosol. L-fucose isomerase (EC 5.3.1.3), encoded by WP_028125351.1.
- L-Arginine + H2O → L-Citrulline + Ammonium in the cytosol. Arginine deiminase (EC 3.5.3.6), encoded by WP_006417681.1.
- L-ascorbate-6-phosphate + H2O → 3-keto-L-gulonate-6-phosphate + H+ in the cytosol. L-ascorbate 6-phosphate lactonase (EC 3.1.1.-), encoded by WP_028125529.1.
- 3-keto-L-gulonate-6-phosphate + H+ → CO2 + L-Xylulose 5-phosphate in the cytosol. 3-keto-L-gulonate 6-phosphate decarboxylase (EC 4.1.1.85), encoded by WP_028125525.1.
- L-Xylulose 5-phosphate → L-Ribulose 5-phosphate in the cytosol. L-xylulose 5-phosphate 3-epimerase (EC 5.1.3.22), encoded by WP_028125523.1 or WP_028125524.1.
- L-Ribulose 5-phosphate ⇌ D-Xylulose 5-phosphate in the cytosol. L-ribulose-phosphate 4-epimerase (EC 5.1.3.4), encoded by WP_028125523.1.
- Acetyl-CoA + Butyrate (n-C4:0) → Acetate + Butanoyl-CoA in the cytosol. Acetyl-CoA:butyrate-CoA transferase (EC 2.8.3.8), encoded by WP_028125112.1 and WP_028125113.1.
- Cytidine + H2O → Cytosine + D-Ribose in the cytosol. Cytidine hydrolase (EC 3.2.2.8), encoded by WP_028125343.1.
- D-Glucosamine 6-phosphate + H2O → D-Fructose 6-phosphate + Ammonium in the cytosol. Glucosamine-6-phosphate deaminase (EC 3.5.99.6), encoded by WP_006417816.1.
- D-Fructose 6-phosphate + H2O → D-Fructose + Phosphate in the cytosol. D-fructose 6-phosphate phosphatase, encoded by WP_028125446.1 or WP_028125678.1.
- ATP + D-Fructose → ADP + D-Fructose 6-phosphate + H+ in the cytosol. Hexokinase (D-fructose:ATP) (EC 2.7.1.4), encoded by WP_034907741.1.
- D-Mannitol 1-phosphate + NAD+ ⇌ D-Fructose 6-phosphate + H+ + NADH in the cytosol. Mannitol-1-phosphate 5-dehydrogenase (EC 1.1.1.17), encoded by WP_028125794.1.
- D-Mannose 6-phosphate ⇌ D-Fructose 6-phosphate in the cytosol. Mannose-6-phosphate isomerase (EC 5.3.1.8), encoded by WP_028125609.1.
- Galactitol 1-phosphate + NAD+ ⇌ H+ + NADH + D-Tagatose 6-phosphate in the cytosol. Galactitol-1-phosphate dehydrogenase (EC 1.1.1.251, 1.1.1.), encoded by WP_028124925.1.
- ATP + D-Tagatose 6-phosphate → ADP + H+ + D-Tagatose 1,6-biphosphate in the cytosol. Phosphofructokinase (EC 2.7.1.56), encoded by WP_006417517.1 or WP_006419040.1.
- D-Tagatose 1,6-biphosphate ⇌ Dihydroxyacetone phosphate + Glyceraldehyde 3-phosphate in the cytosol. Tagatose-bisphosphate aldolase (EC 4.1.2.40), no gene assigned.
- Glycerol 3-phosphate + NADP+ ⇌ Dihydroxyacetone phosphate + H+ + NADPH in the cytosol. Glycerol-3-phosphate dehydrogenase (NADP) (EC 1.1.1.94), encoded by WP_028125334.1.
- D-Glucuronate ⇌ D-Fructuronate in the cytosol. Glucuronate isomerase (D-glucuronate) (EC 5.3.1.12), no gene assigned.
- D-Mannonate + NAD+ ⇌ D-Fructuronate + H+ + NADH in the cytosol. Mannonate oxidoreductase (EC 1.1.1.57), no gene assigned.
- (3S)-3-Hydroxyadipyl-CoA + NAD+ ⇌ H+ + NADH + 3-Oxoadipyl-CoA in the cytosol. 3-hydroxyadipyl-CoA dehydrogenase (NAD+) (EC 1.1.1.35), no gene assigned.
- Acetyl-CoA + Hexanoate (n-C6:0) → Acetate + Hexanoyl-CoA (n-C6:0CoA) in the cytosol. Acetyl-CoA:hexanoate-CoA transferase (EC 2.8.3.8), encoded by WP_028125112.1 and WP_028125113.1.
- Myo-Inositol + NADP+ ⇌ H+ + NADPH + 2-Inosose in the cytosol. Ketoinositol reductase, encoded by WP_028124922.1.
- H2O + L-Lactaldehyde + NAD+ → 2 H+ + L-Lactate + NADH in the cytosol. Lactaldehyde dehydrogenase (EC 1.2.1.22), encoded by WP_034907637.1.
- D-Mannonate → 2-Dehydro-3-deoxy-D-gluconate + H2O in the cytosol. D-mannonate hydrolyase (EC 4.2.1.8), encoded by WP_028125463.1.
- 2-Dehydro-3-deoxy-D-gluconate + ATP → 2-Dehydro-3-deoxy-D-gluconate 6-phosphate + ADP + H+ in the cytosol. 2-dehydro-3-deoxygluconokinase (EC 2.7.1.45), no gene assigned.
- 2-Phosphoglycolate + H2O → Glycolate + Phosphate in the cytosol. Phosphoglycolate phosphatase (EC 3.1.3.18), encoded by WP_028125462.1 or WP_028125563.1 or WP_051221174.1.
- 2-Demethylmenaquinone 8 + Glycolate → 2-Demethylmenaquinol 8 + Glyoxylate in the cytosol. Glycolate oxidase, no gene assigned.
- D-Mannose 1-phosphate ⇌ D-Mannose 6-phosphate in the cytosol. Phosphomannomutase (EC 5.4.2.8), encoded by WP_034907653.1.
- H2O + D-Mannose 6-phosphate → D-Mannose + Phosphate in the cytosol. Mannose 6-phosphate phosphatase, encoded by WP_028125042.1 or WP_028125446.1 or WP_028125678.1.
- ATP + D-Mannose → ADP + H+ + D-Mannose 6-phosphate in the cytosol. Hexokinase (D-mannose:ATP) (EC 2.7.1.7), no gene assigned.
- Alpha-D-Ribose 1-phosphate ⇌ Alpha-D-Ribose 5-phosphate in the cytosol. Phosphopentomutase (EC 5.4.2, 5.4.2.2, 5.4.2.7), encoded by WP_028125359.1.
- H2O + Alpha-D-Ribose 5-phosphate → Phosphate + D-Ribose in the cytosol. Ribose 5-phosphate phosphatase, encoded by WP_028125446.1 or WP_028125678.1.
- 2-Deoxy-D-ribose 1-phosphate ⇌ 2-Deoxy-D-ribose 5-phosphate in the cytosol. Phosphopentomutase 2 (deoxyribose) (EC 5.4.2.7), encoded by WP_028125359.1.
- 2-Deoxy-D-ribose 5-phosphate → Acetaldehyde + Glyceraldehyde 3-phosphate in the cytosol. Deoxyribose-phosphate aldolase (EC 4.1.2.4), encoded by WP_028125258.1.
- Acetaldehyde + H2O + NAD+ → Acetate + 2 H+ + NADH in the cytosol. Aldehyde dehydrogenase (acetaldehyde, NAD) (EC 1.2.1.5), encoded by WP_034907637.1.
- Acetaldehyde + H2O + NADP+ → Acetate + 2 H+ + NADPH in the cytosol. Aldehyde dehydrogenase (acetaldehyde, NADP) (EC 1.2.1.5), encoded by WP_034907637.1.
- UDPglucose ⇌ UDPgalactose in the cytosol. UDPglucose 4-epimerase (EC 5.1.3.2), encoded by WP_006418148.1 or WP_028125834.1.
- H2O + Uridine → D-Ribose + Uracil in the cytosol. Uridine hydrolase (EC 3.2.2.3), encoded by WP_028125343.1.
- D-Xylose ⇌ D-Xylulose in the cytosol. Xylose isomerase (EC 5.3.1.5), no gene assigned.
- ATP + D-Xylulose → ADP + H+ + D-Xylulose 5-phosphate in the cytosol. Xylulokinase (EC 2.7.1.17), encoded by WP_028125451.1.
- Maltose + Maltotriose → D-Glucose + Maltotetraose in the cytosol. Amylomaltase (maltotriose) (EC 2.4.1.25), encoded by WP_028124953.1.
- Maltose + Maltotetraose → D-Glucose + Maltopentaose in the cytosol. Amylomaltase (maltotetraose) (EC 2.4.1.25), encoded by WP_028124953.1.
- Maltose + Maltopentaose → D-Glucose + Maltohexaose in the cytosol. Amylomaltase (maltopentaose) (EC 2.4.1.25), encoded by WP_028124953.1.
- Maltose + Maltohexaose → D-Glucose + Maltoheptaose in the cytosol. Amylomaltase (maltohexaose) (EC 2.4.1.25), encoded by WP_028124953.1.
- H2O + Maltoheptaose → D-Glucose + Maltohexaose in the cytosol. Maltodextrin glucosidase (maltoheptaose) (EC 3.2.1.20), encoded by WP_081683528.1.
- H2O + Maltohexaose → D-Glucose + Maltopentaose in the cytosol. Maltodextrin glucosidase (maltohexaose) (EC 3.2.1.20), encoded by WP_081683528.1.
- H2O + Maltopentaose → D-Glucose + Maltotetraose in the cytosol. Maltodextrin glucosidase (maltopentaose) (EC 3.2.1.74), encoded by WP_081683528.1.
- H2O + Maltotetraose → D-Glucose + Maltotriose in the cytosol. Maltodextrin glucosidase (maltotetraose), encoded by WP_081683528.1.
- H2O + Maltotriose → D-Glucose + Maltose in the cytosol. Maltodextrin glucosidase (maltotriose) (EC 3.2.1.20), encoded by WP_081683528.1.
- Maltopentaose + Phosphate ⇌ D-Glucose 1-phosphate + Maltotetraose in the cytosol. Maltodextrin phosphorylase (maltopentaose) (EC 2.4.1.1), encoded by WP_028124954.1.
- Maltohexaose + Phosphate ⇌ D-Glucose 1-phosphate + Maltopentaose in the cytosol. Maltodextrin phosphorylase (maltohexaose) (EC 2.4.1.1), encoded by WP_028124954.1.
- Maltoheptaose + Phosphate ⇌ D-Glucose 1-phosphate + Maltohexaose in the cytosol. Maltodextrin phosphorylase (maltoheptaose) (EC 2.4.1.1), encoded by WP_028124954.1.
- D-Glucose 1-phosphate ⇌ D-Glucose 6-phosphate in the cytosol. Phosphoglucomutase (EC 5.4.2.5), encoded by WP_006417787.1 or WP_028125567.1.
- D-Glucose 6-phosphate + UDPglucose → H+ + Alpha,alpha'-Trehalose 6-phosphate + UDP in the cytosol. Alpha,alpha-trehalose-phosphate synthase (UDP-forming) (EC 2.4.1.15), no gene assigned.
- H2O + Alpha,alpha'-Trehalose 6-phosphate → D-Glucose 6-phosphate + D-Glucose in the cytosol. Trehalose-6-phosphate hydrolase (EC 3.2.1.93), encoded by WP_028124866.1.
- Glycerol 3-phosphate + H2O → Glycerol + Phosphate in the cytosol. Glycerol-3-phosphatase (EC 3.1.3.21), encoded by WP_028125446.1 or WP_028125678.1.
- Glycerol + NAD+ → Dihydroxyacetone + H+ + NADH in the cytosol. Glycerol dehydrogenase (EC 1.1.1.6), encoded by WP_028125464.1.
- ATP + Glycerol → ADP + Glycerol 3-phosphate + H+ in the cytosol. Glycerol kinase (EC 2.7.1.30), encoded by WP_028124638.1.

Subsystem: Alternate Carbon Metabolism